Model Exported from COBRA Toolbox (emilpaulitz/PCM): MetaCyc:pyrimidine ribonucleotides interconversion
Organism: an organism or community that the file does not name
6 reactions and 2 genes.

reaction | equation | compartment | EC | gene rule | PMID
ATP:UDP phosphotransferase | Adenosine 5-triphosphate + Uridine diphosphate → Adenosine 5-diphosphate + Uridine triphosphate | chloroplast | 2.7.4.6 | ATBur_0_5G61980 | -
ATP:UMP phosphotransferase (reversible) | Adenosine 5-diphosphate + Uridine diphosphate → Adenosine 5-triphosphate + Uridine 5-phosphate | chloroplast | - | ATBur_0_3G27920 | -
ATP:UMP phosphotransferase | Adenosine 5-triphosphate + Uridine 5-phosphate → Adenosine 5-diphosphate + Uridine diphosphate | chloroplast | - | ATBur_0_3G27920 | -
ATP:CMP phosphotransferase (reversible) | Adenosine 5-diphosphate + CDP → Adenosine 5-triphosphate + Cytidine 5-monophosphate | chloroplast | - | - | -
ATP:CMP phosphotransferase | Adenosine 5-triphosphate + Cytidine 5-monophosphate → Adenosine 5-diphosphate + CDP | chloroplast | - | - | -
ATP:CDP phosphotransferase | Adenosine 5-triphosphate + CDP → Adenosine 5-diphosphate + Cytidine triphosphate | chloroplast | 2.7.4.6 | ATBur_0_5G61980 | -